Xenobiotics metabolism in Streptococcus agalactiae LADL 05 108a
Subsystem of AGORA2 Streptococcus agalactiae LADL 05 108a, a genome-scale metabolic model of Streptococcus agalactiae LADL 05 108a, version 2.01. It holds 25 reactions and 20 genes.

1. alcophosphamide:NAD+ oxidoreductase (APOR)
   Aldophosphamide + H+ + NADH <=> Alcophosphamide + NAD+  (cytosol)
   Genes: QZ37_RS01115 or WP_001200712.1 or QZ37_RS02065 or QZ37_RS01110

2. 2-carboxybenzaldehyde dehydrogenase (CBZALDDH)
   H2O + NAD+ + o-Formylbenzoic acid <=> 2 H+ + NADH + Phthalate  (cytosol)
   Genes: QZ37_RS04540 or WP_000542456.1

3. cis-3-Chloro-2-propene-1-ol:NAD+ oxidoreductase (CLPOR)
   cis-3-Chloro-2-propene-1-ol + NAD+ <=> cis-3-Chloroallyl aldehyde + H+ + NADH  (cytosol)
   Genes: QZ37_RS01115 or QZ37_RS01110 or WP_001200712.1 or QZ37_RS02065

4. Cyromazine hydrolase (CMZNH)
   Cyclopropylmelamine + H2O + H+ <=> N-Cyclopropylammeline + Ammonium  (cytosol)
   Genes: QZ37_RS07250

5. N-Cyclopropylammeline Hydrolase (CPAMLNH)
   N-Cyclopropylammeline + H2O + H+ <=> N-Cyclopropylammelide + Ammonium  (cytosol)
   Genes: QZ37_RS07250

6. N-Cyclopropylammelide Hydrolase (CPALDH)
   N-Cyclopropylammelide + H2O + H+ <=> Cyanuric acid + Cyclopropylamine  (cytosol)
   Genes: QZ37_RS07250

7. Dichloromethane chloride-lyase (chloride-hydrolysing) (DCMTHCL)
   Dichloromethane + H2O <=> 2 Hydrochloric Acid + formaldehyde  (cytosol)
   Genes: WP_000149079.1 or QZ37_RS04745

8. formaldehyde:NAD+ oxidoreductase (mycothiol-formylating) (FALDOR)
   formaldehyde + Mycothiol + NAD+ <=> H+ + NADH + S-Formylmycothiol  (cytosol)
   Genes: WP_000542456.1 or QZ37_RS04540

9. 5-deoxy-5-fluorocytidine aminohydrolase (DOFCAH)
   5-Deoxy-5-fluorocytidine + H2O + H+ <=> 5-Deoxy-5-fluorouridine + Ammonium  (cytosol)
   Genes: QZ37_RS02495

10. N-Formimino-L-aspartate hydroxylase (FASPH)
   N-Formimino-L-aspartate <=> H2O + Imidazolone acetate  (cytosol)
   Genes: QZ37_RS06840

11. 5-fluorouridine monophosphate:diphosphate phospho-alpha-D-ribosyl-transferase (FUMNPRT)
   5-Fluorouracil + H+ + 5-Phospho-alpha-D-ribose 1-diphosphate <=> 5-Fluorouridine monophosphate + Diphosphate  (cytosol)
   Genes: QZ37_RS00970 or WP_000220680.1

12. 2-Hydroxy-cyclohexan-1-one amidohydrolase (HCHAH)
   epsilon-Caprolactam + H2O <=> 6-Aminohexanoate  (cytosol)
   Genes: QZ37_RS06840

13. Trichloroethanol:NAD+ Oxidoreductase (HMR_7038), EC 1.1.1.1
   Chloral Hydrate + H+ + NADH => Trichloroethanol + H2O + NAD+  (cytosol)
   Genes: QZ37_RS01115 or QZ37_RS02065 or WP_001200712.1 or QZ37_RS01110
   KEGG R07105

14. 4-Hydroxymethylsalicylaldehyde: NAD+ Oxidoreductase (HMSALDOR)
   2-Hydroxy-4-hydroxymethyl-benzaldehyde + H2O + NAD+ <=> 4-Hydroxymethylsalicylate + 2 H+ + NADH  (cytosol)
   Genes: WP_000542456.1 or QZ37_RS04540

15. 1-Hydroxy-2-naphthaldehyde: NAD+ Oxidoreductase (HNALDOR)
   1-Hydroxy-2-naphthaldehyde + H2O + NAD+ <=> 1-Hydroxy-2-naphthoate + 2 H+ + NADH  (cytosol)
   Genes: WP_000542456.1 or QZ37_RS04540

16. 4-hydroxy-5-phenyltetrahydro-1,3-oxazin-2-one:NAD+ oxidoreductase (HPTHOOR)
   4-Hydroxy-5-phenyltetrahydro-1,3-oxazin-2-one + NAD+ <=> 5-Phenyl-1,3-oxazinane-2,4-dione + H+ + NADH  (cytosol)
   Genes: QZ37_RS01115 or QZ37_RS01110 or WP_001200712.1 or QZ37_RS02065

17. ATP:5-methyldeoxycytidine-5-phosphate phosphotransferase (MDOCPPT)
   ATP + Deoxy-5-methylcytidylate <=> 5-Methyldeoxycytidine diphosphate + ADP  (cytosol)
   Genes: pyrH

18. 3-Methylsalicylaldehyde: NAD+ Oxidoreductase (MSALDOR)
   H2O + 2-Hydroxy-3-methylbenzaldehyde + NAD+ <=> 3-Methylsalicylate + 2 H+ + NADH  (cytosol)
   Genes: QZ37_RS04540 or WP_000542456.1

19. 1-Naphthaldehyde: NAD+ Oxidoreductase (NPTHALDOR)
   1-Naphthaldehyde + H2O + NAD+ <=> alpha-Naphthoic acid + 2 H+ + NADH  (cytosol)
   Genes: QZ37_RS04540 or WP_000542456.1

20. 2-Naphthaldehyde: NAD+ Oxidoreductase (NPTHLTOR)
   2-Naphthaldehyde + H2O + NAD+ <=> beta-Naphthoic acid + 2 H+ + NADH  (cytosol)
   Genes: WP_000542456.1 or QZ37_RS04540

21. 2-phenyl-1,3-propanediol monocarbamate:NAD+ oxidoreductase (PPDMCOR)
   2-Phenyl-1,3-propanediol monocarbamate + NAD+ <=> 3-Carbamoyl-2-phenylpropionaldehyde + H+ + NADH  (cytosol)
   Genes: QZ37_RS01115 or WP_001200712.1 or QZ37_RS01110 or QZ37_RS02065

22. ATP:streptomycin 6-phosphotransferase (SMCNPT)
   ATP + Streptomycin <=> ADP + Streptomycin 6-phosphate  (cytosol)
   Genes: QZ37_RS07870 or WP_000909525.1

23. trans-3-Chloro-2-propene-1-ol:NAD+ oxidoreductase (TCLPOR)
   NAD+ + trans-3-Chloro-2-propene-1-ol <=> H+ + NADH + trans-3-Chloroallyl aldehyde  (cytosol)
   Genes: WP_001200712.1 or QZ37_RS01110 or QZ37_RS02065 or QZ37_RS01115

24. 6-thioinosine 5-monophosphate:NAD+ oxidoreductase (TIMNPOR)
   6-Thioinosine 5-monophosphate + H2O + NAD+ <=> 6-Thioxanthine 5-monophosphate + H+ + NADH  (cytosol)
   Genes: WP_000073443.1

25. ATP:viomycin O-phosphotransferase (VMCNPT)
   ATP + Viomycin <=> ADP + H+ + O-Phosphoviomycin  (cytosol)
   Genes: WP_000744287.1 or QZ37_RS06355 or WP_000833756.1